One subsystem of AGORA2 Staphylococcus epidermidis NIHLM037, a genome-scale metabolic model of Staphylococcus epidermidis NIHLM037, version 2.01: 11 reactions and 13 genes.

1. 3,4-Dihydroxy-2-butanone-4-phosphate synthase, EC 4.1.99.12
   D-ribulose 5-phosphate(2-) -> 3,4-dihydroxy-2-butanone 4-phosphate + Formate + proton  (cytosol)
   Genes: 979210.3.1263_6.peg

2. riboflavin synthase, EC 2.5.1.9
   4-(1-D-Ribitylamino)-5-aminouracil + 3,4-dihydroxy-2-butanone 4-phosphate -> 6,7-Dimethyl-8-(1-D-ribityl)lumazine + 2 Water + hydrogenphosphate  (cytosol)
   Genes: 979210.3.1262_8.peg

3. riboflavin synthase, EC 2.5.1.9
   2 6,7-Dimethyl-8-(1-D-ribityl)lumazine -> 4-(1-D-Ribitylamino)-5-aminouracil + Riboflavin  (cytosol)
   Genes: 979210.3.1264_10.peg

4. Riboflavin Kinase, EC 2.7.1.26
   ATP + Riboflavin -> ADP + FMN + proton  (cytosol)
   Genes: 979210.3.2164_17_19.peg

5. FMN Adenylyltransferase, EC 2.7.7.2
   ATP + FMN + proton -> Flavin adenine dinucleotide oxidized + Diphosphate  (cytosol)
   Genes: 979210.3.2164_17_19.peg

6. diaminohydroxyphosphoribosylaminopryrimidine deaminase (25drapp), EC 3.5.4.26
   2,5-Diamino-6-(ribosylamino)-4-(3H)-pyrimidinone 5-phosphate + Water + proton -> 5-Amino-6-(5-phosphoribosylamino)uracil + Ammonium  (cytosol)
   Genes: 979210.3.1265_2_5.peg

7. 5-amino-6-(5-phosphoribosylamino)uracil reductase, EC 1.1.1.193
   5-Amino-6-(5-phosphoribosylamino)uracil + proton + Nicotinamide adenine dinucleotide phosphate - reduced -> 5-Amino-6-(5-phosphoribitylamino)uracil + Nicotinamide adenine dinucleotide phosphate  (cytosol)
   Genes: 979210.3.1265_2_5.peg

8. Ferroxidase, EC 1.16.3.1
   4 Fe2+ + 4 proton + O2 -> 4 Fe3+ + 2 Water  (cytosol)
   Genes: HMPREF9984_RS01950

9. GTP cyclohydrolase II, EC 3.5.4.25
   GTP + 3 Water -> 2,5-Diamino-6-hydroxy-4-(5-phosphoribosylamino)-pyrimidine + Formate + 2 proton + Diphosphate  (cytosol)
   Genes: 979210.3.1263_6.peg

10. diaminohydroxyphosphoribosylaminopyrimidine deaminase, EC 3.5.4.26
   2,5-Diamino-6-hydroxy-4-(5-phosphoribosylamino)-pyrimidine + Water + proton -> 5-Amino-6-(5-phosphoribosylamino)uracil + Ammonium  (cytosol)
   Genes: HMPREF9984_RS05330 and HMPREF9984_RS05330

11. GTP diphosphokinase, EC 2.7.6.5
   ATP + GTP -> AMP + Guanosine 3-diphosphate 5-triphosphate + proton  (cytosol)
   Genes: HMPREF9984_RS05920 or (WP_002457168.1 or EQW00_RS02425 or EQW00_RS06100 or HMPREF9984_RS02635 or HMPREF9984_RS11075)

Subsystem: Vitamin B2 metabolism